A KEGG organism pathway
Organism: Listeria ivanovii subsp. londoniensis WSLC 30151 (Prokaryotes > Bacteria > Bacilli > Listeria)
Genes are placed on KEGG's reference pathway by orthology. The organism may not use every step.

## Genes
  JL53_08460: recombinase RecJ [K07462; EC 3.1.-.-]
  JL53_00405: single-stranded DNA-binding protein [K03111]
  JL53_13515: single-stranded DNA-binding protein [K03111]
  JL53_00210: recombinase RecF [K03629]
  JL53_08125: DNA recombination protein RecO [K03584]
  JL53_14645: recombinase RecR [K06187]
  JL53_07770: recombinase RecA [K03553]
  JL53_08665: DNA polymerase I [K02335; EC 2.7.7.7]
  JL53_08500: ATP-dependent DNA helicase RuvA [K03550]
  JL53_08495: ATP-dependent DNA helicase RuvB [K03551; EC 5.6.2.4]
  JL53_10105: ATP-dependent DNA helicase [K03655; EC 5.6.2.4]
  JL53_08370: hypothetical protein [K03581; EC 3.1.11.5]
  dnaE (JL53_08710): DNA polymerase III DnaE [K02337; EC 2.7.7.7]
  polC (JL53_07380): DNA polymerase III PolC [K03763; EC 2.7.7.7]
  JL53_00195: DNA polymerase III subunit beta [K02338; EC 2.7.7.7]
  JL53_14655: DNA polymerase III subunit gamma/tau [K02343; EC 2.7.7.7]
  JL53_08230: DNA polymerase III subunit delta [K02340; EC 2.7.7.7]
  JL53_01235: DNA polymerase III subunit delta' [K02341; EC 2.7.7.7]
  JL53_10170: primosomal protein N' [K04066; EC 5.6.2.4]

The pathway described above: Homologous recombination - Listeria ivanovii subsp. londoniensis WSLC 30151
KEGG pathway lio03440
Class: Genetic Information Processing > Replication and repair
